Cardiolipin Biosynthesis CL(14:1(11Z)/15:1(9Z)/16:1(9Z)/27:1(11Z)) (SMP0009086, PW009944)

Organism: Saccharomyces cerevisiae
Category: Metabolite Pathway / Metabolic

Summary
The biosynthesis of cardiolipin (CL) begins in the endoplasmic reticulum. Glycerone phosphate interacts with an NADPH resulting in the release of NADP and glycerol 3-phosphate. Glycerol 3-phosphate reacts with glycerol-3-phosphate O-acyltransferase resulting in the release of 1-acyl-sn-glycerol 3-phosphate (lysophosphatidic acid or LysoPA). The resulting compound reacts with an acyl-CoA via lysophosphatidate acyltransferase, resulting in the release of a phosphatidic acid (PA or 1,2-diacyl-sn-glycerol 3-phosphate). Phosphatidic acid is transported to the mitochondrial outer membrane. Once in, it gets transported into the mitochondrial inner membrane. The phosphatidic acid reacts with cytidine triphosphate through a phosphatidate cytidyltransferase resulting in the release of a CDP-diacylglycerol (CDP-DG). The resulting compound reacts with a glycerol 3-phosphate through a CDP-diacylglycerol-glycerol-3-phosphate 3-phosphatidyltransferase resulting in the release of cytidine monophosphate and phosphatidylglycerophosphate (PGP). PGP reacts with phosphatidylglycerophosphatase GEP4 resulting in the release of phosphatidylglycerol (PG). PG reacts with a CDP-DG through a cardiolipin synthase resulting in the release of CL and cytidine monophosphate. Cardiolipin remodelling begins with the removal of an acyl chain to form 1-monolysocardiolipin (1-MLCL) via the lipase Cld1p. This is followed by the enzyme Taz1p transferring an acyl chain from a phospholipid (e.g. phosphatidylcholine) to reform cardiolipin.

Reactions
1. Hydrogen Ion + Glycerone phosphate + NADPH => NADP + Glycerol 3-phosphate
2. (2E)-Hexadecenoyl-CoA + Glycerol 3-phosphate => Coenzyme A + 1-palmitoylglycerol 3-phosphate; enzyme: Glycerol-3-phosphate O-acyltransferase (GPT2, SCT1)
3. Palmityl-CoA + 1-palmitoylglycerol 3-phosphate => Coenzyme A + PA(14:1(11Z)/15:1(9Z)); enzyme: oleoyl-CoA: lysophosphatidate acyltransferase (LOA1, ALE1, TGL4, SLC1, TGL5)
4. Transport: PA(14:1(11Z)/15:1(9Z)) [Mitochondrial Outer Membrane] => PA(14:1(11Z)/15:1(9Z)) [Inner Membrane]; transporter: Ups1/Mdm35p heterodimer (UPS1, MDM35)
5. Transport: PA(14:1(11Z)/15:1(9Z)) [Endoplasmic Reticulum] => PA(14:1(11Z)/15:1(9Z)) [Mitochondrial Outer Membrane]; transporter: ERMES COMPLEX (MMM1, MDM12, MDM10, MDM34)
6. PA(14:1(11Z)/15:1(9Z)) + Cytidine triphosphate + Hydrogen Ion => CDP-DG(14:1(11Z)/15:1(9Z)) + Pyrophosphate; enzyme: Phosphatidate cytidylyltransferase (CDS1, TAM41); EC 2.7.7.41
7. CDP-DG(14:1(11Z)/15:1(9Z)) + Glycerol 3-phosphate => Cytidine monophosphate + PGP(16:0/16:0) + Hydrogen Ion; enzyme: CDP-diacylglycerol--glycerol-3-phosphate 3-phosphatidyltransferase (PGS1); EC 2.7.8.5
8. Water + PGP(16:0/16:0) => PG(16:0/16:0) + Phosphate; enzyme: Phosphatidylglycerophosphatase GEP4, mitochondrial (GEP4); EC 3.1.3.27
9. PG(16:0/16:0) + CDP-DG(16:1(9Z)/27:1(11Z)) => Cytidine monophosphate + Hydrogen Ion + CL(14:1(11Z)/15:1(9Z)/16:1(9Z)/27:1(11Z)); enzyme: Cardiolipin synthase (CMP-forming) (CRD1); EC 2.7.8.41
10. CL(14:1(11Z)/15:1(9Z)/16:1(9Z)/27:1(11Z)) => CL(14:1(11Z)/15:1(9Z)/16:1(9Z)/27:1(11Z)) (the change is not specified)
11. CL(14:1(11Z)/15:1(9Z)/16:1(9Z)/27:1(11Z)) => 1-MLCL(0:0/16:0/16:0/16:0); enzyme: lipase Cldp1 (CENPK1137D_3078)
12. 1-MLCL(0:0/16:0/16:0/16:0) => 2-MLCL(16:0/16:0/16:0/0:0)
13. 2-MLCL(16:0/16:0/16:0/0:0) => 2-MLCL(16:0/16:0/16:0/0:0) (the change is not specified)
14. 2-MLCL(16:0/16:0/16:0/0:0) => CL(14:1(11Z)/15:1(9Z)/16:1(9Z)/27:1(11Z)); enzyme: transacylase Taz1p (CENPK1137D_1833)

Proteins
Glycerol-3-phosphate O-acyltransferase 2 (GPT2, P36148); Glycerol-3-phosphate O-acyltransferase 1 (SCT1, P32784); acyl-CoA:lyso-phospholipid acyltransferase (ALE1, Q08548); Probable 1-acyl-sn-glycerol-3-phosphate acyltransferase (SLC1, P33333); Lipase 4 (TGL4, P36165); Lysophosphatidic acid:oleoyl-CoA acyltransferase 1 (LOA1, Q06508); Lipase 5 (TGL5, Q12043); CDP-diacylglycerol--glycerol-3-phosphate 3-phosphatidyltransferase (PGS1, P25578); Phosphatidate cytidylyltransferase, mitochondrial (TAM41, P53230); Phosphatidylglycerophosphatase GEP4, mitochondrial (GEP4, P38812); Protein UPS1, mitochondrial (UPS1, Q05776); Mitochondrial distribution and morphology protein 34 (MDM34, P53083); Phosphatidate cytidylyltransferase (CDS1, P38221); Mitochondrial distribution and morphology protein 35 (MDM35, O60200); Maintenance of mitochondrial morphology protein 1 (MMM1, P41800); Mitochondrial distribution and morphology protein 10 (MDM10, P18409); Mitochondrial distribution and morphology protein 12 (MDM12, Q92328); Cardiolipin synthase (CMP-forming) (CRD1, Q07560); lipase Cldp1 (CENPK1137D_3078, N1P9W4); transacylase Taz1p (CENPK1137D_1833, N1NWI7)

Metabolites
(2E)-Hexadecenoyl-CoA; 1-MLCL(0:0/16:0/16:0/16:0); 1-palmitoylglycerol 3-phosphate; 2-MLCL(16:0/16:0/16:0/0:0); CDP-DG(14:1(11Z)/15:1(9Z)); CDP-DG(16:1(9Z)/27:1(11Z)); CL(14:1(11Z)/15:1(9Z)/16:1(9Z)/27:1(11Z)); Coenzyme A; Cytidine monophosphate; Cytidine triphosphate; Glycerol 3-phosphate; Glycerone phosphate; Hydrogen Ion; NADP; NADPH; PA(14:1(11Z)/15:1(9Z)); PG(16:0/16:0); PGP(16:0/16:0); Palmityl-CoA; Phosphate; Pyrophosphate; Water

References
PMID 8196651, PMID 7961476, PMID 15210723, PMID 7476212, PMID 8789261, PMID 9169874, PMID 11544256, PMID 8196765, PMID 24374639, PMID 7608137, PMID 1332308, PMID 8972579, PMID 8203164